# Fatty acid metabolism - Pseudarthrobacter sp. Fe7
KEGG pathway psfe01212
Organism: Pseudarthrobacter sp. Fe7 (Prokaryotes > Bacteria > Actinomycetota > Pseudarthrobacter)
Projected from a reference pathway through KEGG orthologs, so not all of it need apply to this organism.
Only part of this genome's gene assignments is listed here.
Class: Pathway map

## Reactions
- 3-Oxohexanoyl-CoA <=> Butanoyl-CoA + Acetyl-CoA. Acetyl-CoA + Butanoyl-CoA <=> CoA + 3-Oxohexanoyl-CoA (R01177, EC 2.3.1.9). Catalysed by acetyl-CoA C-acetyltransferase: NG819_01005, NG819_13845.
- Acetoacetyl-CoA <=> Acetyl-CoA. 2 Acetyl-CoA <=> CoA + Acetoacetyl-CoA (R00238, EC 2.3.1.9). Catalysed by acetyl-CoA C-acetyltransferase: NG819_01005, NG819_13845.
- Acetyl-CoA => Malonyl-CoA. ATP + Acetyl-CoA + HCO3- <=> ADP + Orthophosphate + Malonyl-CoA (R00742, EC 6.4.1.2). Catalysed by acetyl-CoA carboxylase biotin carboxyl carrier protein: accB (NG819_16190).
- Hexadecanoic acid => Palmitoyl-CoA. ATP + Hexadecanoic acid + CoA <=> AMP + Palmitoyl-CoA + Diphosphate (R01280, EC 6.2.1.3). Catalysed by long-chain-fatty-acid---CoA ligase: NG819_17130.

## Modules complete in this genome
- beta-Oxidation, acyl-CoA synthesis (M00086)
